Biosynthesis of unsaturated fatty acids in Bacteroides barnesiae (metagenomic species pangenome msp_0377)
Subsystem of Gut microbiome atlas model msp_0377, a genome-scale metabolic model of Bacteroides barnesiae (metagenomic species pangenome msp_0377). It holds 3 reactions.
The model file names no subsystems; reactions are grouped by the subsystem or pathway that their identifiers have in BiGG, VMH, KEGG or MetaCyc, so a group may be only a fragment of its pathway.

- NADPH + H+ + 3-Oxostearoyl-CoA => NADP + 3-Hydroxystearoyl-CoA in the cytosol. rxn07573 (EC 1.1.1.-), no gene assigned.
- H2O + (2E,6Z,9Z,12Z,15Z,18Z,21Z)-Tetracosahepta-2,6,9,12,15,18,21-enoyl- CoA => (6Z,9Z,12Z,15Z,18Z,21Z)-3-Hydroxytetracosahexa-6,9,12,15,18,21- enoyl-CoA in the cytosol. rxn07725 (EC 4.2.1.-), no gene assigned.
- H2O + (2E,6Z,9Z,12Z,15Z,18Z)-Tetracosahexa-2,6,9,12,15,18-enoyl-CoA => (6Z,9Z,12Z,15Z,18Z)-3-Hydroxytetracosapenta-6,9,12,15,18-enoyl-CoA in the cytosol. rxn07741 (EC 4.2.1.-), no gene assigned.